One subsystem of SRR9221899.asm1 (Gibbons-Lab/2021_microbiome_course_data), a genome-scale metabolic model of an organism or community that the file does not name: 20 reactions and 24 genes.
The model file names no subsystems; reactions are grouped by the subsystem or pathway that their identifiers have in BiGG, VMH, KEGG or MetaCyc, so a group may be only a fragment of its pathway.

1. 4-(cytidine 5'-diphospho)-2-C-methyl-D-erythritol kinase
   4-(cytidine 5'-diphospho)-2-C-methyl-D-erythritol + ATP => 2-phospho-4-(cytidine 5'-diphospho)-2-C-methyl-D-erythritol + ADP + H+  (cytosol)
   Genes: k79_92_20

2. Dephospho-CoA kinase
   ATP + Dephospho-CoA => ADP + CoA + H+  (cytosol)
   Genes: k79_83_57

3. GTP cyclohydrolase II
   GTP + 3 H2O => 2 5 Diamino 6 hydroxy 4 5 phosphoribosylamino pyrimidine + Formate + 2 H+ + Diphosphate  (cytosol)

4. ATP:GTP 3'-diphosphotransferase, EC 2.7.6.5
   ATP + GTP => AMP + Guanosine 3'-diphosphate 5'-triphosphate + H+  (cytosol)
   Genes: k79_113_68 or k79_59_91

5. 6-hydroxymethyl-dihydropterin pyrophosphokinase
   6-hydroxymethyl dihydropterin + ATP => 6-hydroxymethyl-dihydropterin pyrophosphate + AMP + H+  (cytosol)
   Genes: k79_37_29

6. NAD kinase
   ATP + NAD+ => ADP + NADP+ + H+  (cytosol)
   Genes: k79_113_69

7. Nicotinamide ribonucleotide phosphohydrolase
   H2O + NMN => Phosphate + N Ribosylnicotinamide  (cytosol)
   Genes: k79_5_11

8. Purine-nucleoside phosphorylase
   Phosphate + N Ribosylnicotinamide <=> Nicotinamide + Alpha-D-Ribose 1-phosphate + H+  (cytosol)
   Genes: k79_59_61

9. Nucleotide phosphatase
   Nicotinate D-ribonucleoside + Phosphate <=> Nicotinate + Alpha-D-Ribose 1-phosphate + H+  (cytosol)
   Genes: k79_59_61

10. Phosphopantothenate-cysteine ligase
   D-4'-Phosphopantothenate + CTP + L-Cysteine => N-((R)-4-Phosphopantothenoyl)-L-cysteine + CMP + Diphosphate + H+  (cytosol)
   Genes: k79_65_10

11. Pyridoxal kinase
   ATP + Pyridoxal => ADP + Pyridoxal 5'-phosphate + H+  (cytosol)
   Genes: k79_71_23

12. Riboflavin kinase
   ATP + Riboflavin C17H20N4O6 => ADP + FMN C17H19N4O9P + H+  (cytosol)
   Genes: k79_91_47

13. FMN adenylyltransferase
   ATP + FMN C17H19N4O9P + H+ => FAD + Diphosphate  (cytosol)
   Genes: k79_91_47

14. Riboflavin synthase
   4-(1-D-Ribitylamino)-5-aminouracil + 3,4-dihydroxy-2-butanone 4-phosphate => 6,7-Dimethyl-8-(1-D-ribityl)lumazine + 2 H2O + Phosphate  (cytosol)

15. Staphyloferrin A Mediated Iron Acquisition
   Fe2+ + Staphyloferrin A <=> Iron bound extracellular staphyloferrin A  (extracellular space)
   Genes: k79_35_88 and k79_35_90 and k79_35_91

16. Staphyloferrin B Mediated Iron Acquisition
   Fe2+ + Staphyloferrin B <=> Iron bound extracellular staphyloferrin B  (extracellular space)
   Genes: k79_35_88 and k79_35_90 and k79_35_91

17. Superoxide dismutase
   2 Superoxide anion + 2 H+ => Hydrogen peroxide + O2  (cytosol)
   Genes: k79_80_91

18. Hydrogen peroxide reductase (thioredoxin), EC 1.11.1.15, 1.11.1.16
   Hydrogen peroxide + Reduced thioredoxin => 2 H2O + Oxidized thioredoxin  (cytosol)
   Genes: k79_100_166 or k79_112_24 or k79_28_40 or k79_38_1 or k79_80_30 or (k79_100_166 and k79_18_77) or (k79_100_166 and k79_38_1) or (k79_100_166 and k79_80_30) or (k79_112_24 and k79_18_77) or (k79_112_24 and k79_38_1) or (k79_30_19 and k79_38_1) or (k79_38_1 and k79_80_30) or (k79_100_166 and k79_28_40 and k79_80_30) or (k79_100_166 and k79_30_19 and k79_38_1) or (k79_100_166 and k79_38_1 and k79_80_30)

19. Thiazole phosphate synthesis
   ATP + L-Cysteine + 1-deoxy-D-xylulose 5-phosphate + L-Tyrosine => 4-Hydroxy-benzyl alcohol + 4-Methyl-5-(2-phosphoethyl)-thiazole + L-Alanine + AMP + CO2 + H2O + Diphosphate + H+  (cytosol)
   Genes: k79_76_34

20. Uroporphyrinogen methyltransferase
   2 S-Adenosyl-L-methionine + Uroporphyrinogen III => 2 S-Adenosyl-L-homocysteine + Dihydrosirohydrochlorin + H+  (cytosol)
   Genes: k79_80_5

Subsystem: Cofactor and Prosthetic Group Metabolism